Aminobenzoate degradation in Salmonella enterica subsp enterica serovar Enteritidis str 17927
Subsystem of AGORA2 Salmonella enterica subsp enterica serovar Enteritidis str 17927, a genome-scale metabolic model of Salmonella enterica subsp enterica serovar Enteritidis str 17927, version 2.01. It holds 9 reactions and 11 genes.

- 4-hydroxybenzoate + H+ <-> CO2 + Phenol in the cytosol. 4 hydroxybenzoate carboxy lyase phenol forming, encoded by SEEE7927_RS45120.
- Aryl dialkyl phosphate + H2O <-> Dialkyl phosphate + H+ + Phenol in the cytosol. Aryl dialkyl phosphate hydrolase, encoded by WP_001675137.1 or SEEE7927_RS39205.
- 4-nitrophenyl phosphate(2-) + H2O -> H+ + phosphate + 4-Hydroxynitrobenzene, p-Nitrophenol in the cytosol. 4-Nitrophenyl phosphate phosphohydrolase (EC 3.1.3.1, 3.1.3.2, 3.1.3.41), encoded by WP_000985570.1 or WP_000217902.1.
- anthranilate + ATP <-> N-Adenylylanthranilate + Diphosphate in the cytosol. ATP:anthranilate N-adenylyltransferase, encoded by SEEE7927_RS27995.
- 4-Aminobenzoate + 2 H+ + NADPH + O2 -> 4-Aminophenol + CO2 + H2O + NADP+ in the cytosol. 4-aminobenzoate,NADPH:oxygen oxidoreductase (1-hydroxylating, decarboxylating), encoded by SEEE7927_RS26375.
- 4-Aminobenzoate + 2 H+ + NADH + O2 -> 4-Aminophenol + CO2 + H2O + NAD+ in the cytosol. 4-aminobenzoate,NADH:oxygen oxidoreductase (1-hydroxylating, decarboxylating), encoded by SEEE7927_RS26375.
- Benzamide + H2O -> benzoate + Ammonium in the cytosol. Acylamide aminohydrolase (EC 3.5.1.4), encoded by SEEE7927_RS30495 or SEEE7927_RS38585.
- Dihydrophloroglucinol + H2O <-> 3-Hydroxy-5-oxohexanoate + H+ in the cytosol. Dihydrophloroglucinol hydrolase, encoded by SEEE7927_RS41675.
- Benzaldehyde cyanohydrin <-> Benzaldehyde + hydrogen cyanide in the cytosol. Mandelonitrile benzaldehyde-lyase, encoded by WP_001186140.1.

Genes: SEEE7927_RS45120, WP_000985570.1, WP_000217902.1, SEEE7927_RS27995, SEEE7927_RS26375, WP_001675137.1, SEEE7927_RS39205, SEEE7927_RS30495, SEEE7927_RS38585, SEEE7927_RS41675, WP_001186140.1